One subsystem of AGORA2 Bacteroides fragilis 3 1 12, a genome-scale metabolic model of Bacteroides fragilis 3 1 12, version 2.01: 18 reactions and 23 genes.

- L-aspartate + ATP → 4-Phospho-L-aspartate + ADP in the cytosol. aspartate kinase, irreversible, encoded by 457424.5.2308.peg or 457424.5.2403.peg or 457424.5.3027.peg.
- L-Aspartate 4-semialdehyde + NADP+ + phosphate ⇌ 4-Phospho-L-aspartate + H+ + NADPH in the cytosol. aspartate-semialdehyde dehydrogenase (EC 1.2.1.11), encoded by 457424.5.2529_2.peg.
- Choline sulfate + H2O → Choline + H+ + sulfate in the cytosol. Choline sulfate sulfohydrolase (EC 3.1.6.6), encoded by 457424.5.peg.1786 or 457424.5.peg.2854.
- L-homoserine + NAD+ ⇌ L-Aspartate 4-semialdehyde + H+ + NADH in the cytosol. homoserine dehydrogenase (NADH) (EC 1.1.1.3), encoded by 457424.5.2308_1.peg.
- L-homoserine + NADP+ ⇌ L-Aspartate 4-semialdehyde + H+ + NADPH in the cytosol. homoserine dehydrogenase (NADPH) (EC 1.1.1.3), encoded by 457424.5.2308.peg.
- ATP + L-homoserine → ADP + H+ + O-phosphonato-L-homoserine(2-) in the cytosol. homoserine kinase (EC 2.7.1.39), encoded by 457424.5.2307_7.peg.
- H2O + O-phosphonato-L-homoserine(2-) → phosphate + L-threonine in the cytosol. Threonine Synthase (EC 4.2.3.1), encoded by 457424.5.2306.peg.
- L-threonine ⇌ Acetaldehyde + Glycine in the cytosol. Threonine Aldolase (EC 4.1.2.5), encoded by 457424.5.3443.peg.
- Glycine + H+ + Lipoylprotein → S-Aminomethyldihydrolipoylprotein + CO2 in the cytosol. glycine-cleavage complex (EC 1.4.4.2), encoded by 457424.5.peg.824.
- S-Aminomethyldihydrolipoylprotein + 5,6,7,8-Tetrahydrofolate → Dihydrolipolprotein + 5,10-Methylenetetrahydrofolate + Ammonium in the cytosol. glycine cleavage complex (EC 2.1.2.10), encoded by 457424.5.peg.2119 and 457424.5.peg.4092.
- Dihydrolipolprotein + NAD+ → H+ + Lipoylprotein + NADH in the cytosol. glycine-cleavage complex (EC 1.8.1.4), encoded by 457424.5.peg.4092 or (457424.5.peg.4092 and 457424.5.peg.824) or 457424.5.peg.4527.
- L-serine + 5,6,7,8-Tetrahydrofolate ⇌ Glycine + H2O + 5,10-Methylenetetrahydrofolate in the cytosol. Glycine Hydroxymethyltransferase, Reversible (EC 2.1.2.1), encoded by 457424.5.1225.peg.
- Acetyl-CoA + Glycine ⇌ L-2-amino-3-oxobutanoic acid + CoA in the cytosol. glycine C-acetyltransferase (EC 2.3.1.29), encoded by 457424.5.1376_5.peg or 457424.5.3005_4.peg or 457424.5.3770_4.peg.
- L-2-amino-3-oxobutanoic acid + H+ → ammonioacetone + CO2 in the cytosol. L-2-amino-3-oxobutanoate decarboxylation (spontaneous) (EC 1.1.1.381), no gene assigned.
- NAD+ + L-threonine → L-2-amino-3-oxobutanoic acid + H+ + NADH in the cytosol. L-threonine dehydrogenase (EC 1.1.1.103), encoded by 457424.5.3004.peg.
- 3-Phospho-D-glycerate + NAD+ ⇌ 3-phosphonatooxypyruvate(3-) + H+ + NADH in the cytosol. 3-Phospho-D-glycerateNAD+ 2-oxidoreductase (EC 1.1.1.95), encoded by 457424.5.543.peg or 457424.5.818.peg.
- 3-phosphonatooxypyruvate(3-) + L-glutamate → 2-Oxoglutarate + O-Phospho-L-serine in the cytosol. Phosphoserine Transaminase (EC 2.6.1.52), encoded by 457424.5.817_2.peg.
- H2O + O-Phospho-L-serine → phosphate + L-serine in the cytosol. Phosphoserine Phosphatase (L-Serine) (EC 3.1.3.3), encoded by 457424.5.1351_4.peg.

Subsystem: Glycine, serine, alanine, and threonine metabolism